Cysteine and methionine metabolism in Lacticaseibacillus casei
Subsystem of Lactobacillus casei strain Lc1542 (Tjmoutinho/Lactobacillus), a genome-scale metabolic model of Lacticaseibacillus casei. It holds 10 reactions and 12 genes.
The model file names no subsystems; reactions are grouped by the subsystem or pathway that their identifiers have in BiGG, VMH, KEGG or MetaCyc, so a group may be only a fragment of its pathway.

reaction | equation | compartment | EC | gene rule | PMID
Methylthioadenosine methylthioribohydrolase | H2O + 5-Methylthioadenosine <-> Adenine + 5-Methylthio-D-ribose | cytosol | 3.2.2.16, 3.2.2.9 | 1582__SBML_DOT0SBML_DOT__peg_._402 and 1582__SBML_DOT0SBML_DOT__peg_._402 | -
S-Adenosyl-L-homocysteine homocysteinylribohydrolase | H2O + S-Adenosyl-homocysteine <-> Adenine + S-Ribosylhomocysteine | cytosol | 3.2.2.9 | 1582__SBML_DOT0SBML_DOT__peg_._402 and 1582__SBML_DOT0SBML_DOT__peg_._402 | -
3-Mercaptolactate:NAD+ oxidoreductase | NAD + 3-Mercaptolactate <-> NADH + H+ + Mercaptopyruvate | cytosol | 1.1.1.27 | 1582__SBML_DOT0SBML_DOT__peg_._1546 or 1582__SBML_DOT0SBML_DOT__peg_._2924 or 1582__SBML_DOT0SBML_DOT__peg_._2983 or 1582__SBML_DOT0SBML_DOT__peg_._424 | -
S-Adenosyl-L-homocysteine hydrolase | H2O + S-Adenosyl-homocysteine <-> Homocysteine + Adenosine | cytosol | 3.3.1.1 | 1582__SBML_DOT0SBML_DOT__peg_._2872 | -
5-Methyltetrahydropteroyltri-L-glutamate:L-homocysteine S-methyltransferase | Homocysteine + 5-Methyltetrahydropteroyltri-L-glutamate <-> L-Methionine + Tetrahydropteroyltri-L-glutamate | cytosol | 2.1.1.14 | 1582__SBML_DOT0SBML_DOT__peg_._1536 | -
ATP:L-methionine S-adenosyltransferase | H2O + ATP + L-Methionine -> Phosphate + PPi + S-Adenosyl-L-methionine + H+ | cytosol | 2.5.1.6 | 1582__SBML_DOT0SBML_DOT__peg_._3 | -
5-Methyltetrahydrofolate:L-homocysteine S-methyltransferase | Homocysteine + 5-Methyltetrahydrofolate -> L-Methionine + Tetrahydrofolate | cytosol | 2.1.1.13 | - | -
Succinyl-CoA:L-homoserine O-succinyltransferase | Succinyl-CoA + L-Homoserine -> CoA + O-Succinyl-L-homoserine | cytosol | 2.3.1.46 | 1582__SBML_DOT0SBML_DOT__peg_._2025 | -
O3-acetyl-L-serine:hydrogen-sulfide 2-amino-2-carboxyethyltransferase | H2S + O-Acetyl-L-serine -> Acetate + L-Cysteine | cytosol | 2.5.1.47, 2.5.1.65 | 1582__SBML_DOT0SBML_DOT__peg_._2026 | -
L-Cysteine hydrogen-sulfide-lyase (deaminating; pyruvate-forming) | H2O + L-Cysteine -> NH3 + Pyruvate + H+ + H2S | cytosol | 4.1.99.1, 4.4.1.1, 4.4.1.28 | 1582__SBML_DOT0SBML_DOT__peg_._1974 or 1582__SBML_DOT0SBML_DOT__peg_._20 | -

Genes: 1582__SBML_DOT0SBML_DOT__peg_._402, 1582__SBML_DOT0SBML_DOT__peg_._2026, 1582__SBML_DOT0SBML_DOT__peg_._1536, 1582__SBML_DOT0SBML_DOT__peg_._1974, 1582__SBML_DOT0SBML_DOT__peg_._20, 1582__SBML_DOT0SBML_DOT__peg_._3, 1582__SBML_DOT0SBML_DOT__peg_._1546, 1582__SBML_DOT0SBML_DOT__peg_._2924, 1582__SBML_DOT0SBML_DOT__peg_._2983, 1582__SBML_DOT0SBML_DOT__peg_._424, 1582__SBML_DOT0SBML_DOT__peg_._2872, 1582__SBML_DOT0SBML_DOT__peg_._2025